Alanine and aspartate metabolism in Lachnospiraceae bacterium 1 4 56FAA
Subsystem of AGORA2 Lachnospiraceae bacterium 1 4 56FAA, a genome-scale metabolic model of Lachnospiraceae bacterium 1 4 56FAA, version 2.01. It holds 7 reactions and 10 genes.
Reactions are grouped by the subsystem they have in other AGORA2 strains.

- L-alanine ⇌ D-alanine in the cytoplasm. Alanine Racemase (EC 5.1.1.1), encoded by HMPREF0988_RS00940. Rhea 20252; KEGG R00401; MetaNetX MNXR95693.
- 2 D-alanine + ATP → ADP + D-Alanyl-D-alanine + H+ + phosphate in the cytoplasm. D-alanine--D-alanine ligase (EC 6.3.2.4), no gene assigned. MetaNetX MNXR614.
- L-aspartate + ATP + L-citrulline → AMP + N(omega)-(L-Arginino)succinate + H+ + Diphosphate in the cytoplasm. Argininosuccinate Synthase (EC 6.3.4.5), encoded by HMPREF0988_RS02795. Rhea 10935; KEGG R01954; MetaNetX MNXR95949.
- N(omega)-(L-Arginino)succinate ⇌ L-arginine + Fumarate in the cytoplasm. Argininosuccinate Lyase (EC 4.3.2.1), encoded by HMPREF0988_RS07990. Rhea 24023; KEGG R01086; MetaNetX MNXR95948.
- L-aspartate + ATP + L-glutamine + H2O → AMP + L-asparagine + L-glutamate + H+ + Diphosphate in the cytoplasm. Asparagine Synthase (Glutamine-Hydrolysing) (EC 6.3.5.4), encoded by HMPREF0988_RS12900 or HMPREF0988_RS14655. Rhea 12231; KEGG R00578; MetaNetX MNXR96059.
- 2-Oxoglutarate + L-aspartate ⇌ L-glutamate + Oxaloacetate in the cytoplasm. Aspartate Transaminase (EC 2.6.1.1), encoded by HMPREF0988_RS08155 or HMPREF0988_RS01715 or HMPREF0988_RS07090 or HMPREF0988_RS02175. Rhea 21827; KEGG R00355; MetaNetX MNXR96079.
- L-aspartate + ATP + Ammonium → AMP + L-asparagine + H+ + Diphosphate in the cytoplasm. asparagine synthetase (EC 6.3.1.1), encoded by HMPREF0988_RS11885. MetaNetX MNXR81756.